Vitamin B12 Metabolism in Klebsiella pneumoniae strain KP9724
Subsystem of iYL1228 strain model KP9724, a genome-scale metabolic model of Klebsiella pneumoniae strain KP9724. It holds 14 reactions and 13 genes.

1. Cobalamin biosynthesis (BLUB)
   Reduced FMN + H2O + O2 => 5,6-Dimethylbenzimidazole + 1,2-Dioxopropanoic acid + D-Erythrose 4-phosphate + Urea CH4N2O  (cytosol)

2. Sirohydrochlorin cobaltochelatase (SHCHCC), EC 4.99.1.3
   Co2+ + Dihydrosirohydrochlorin => Cobalt-precorrin-2 + 3 H+  (cytosol)
   Genes: cbiK [KPN_03190]

3. Precorrin-2 C20-methyltransferase (CPC2MT), EC 2.1.1.151
   S-Adenosyl-L-methionine + Cobalt-precorrin-2 => S-Adenosyl-L-homocysteine + Cobalt-precorrin 3 + H+  (cytosol)
   Genes: cbiL [KPN_03189]

4. Precorrin-3B C17-methyltransferase (CPC3MT), EC 2.1.1.131
   S-Adenosyl-L-methionine + Cobalt-precorrin 3 => S-Adenosyl-L-homocysteine + Cobalt-precorrin 4  (cytosol)
   Genes: cbiH [KPN_03192]

5. Precorrin-4 C11-methyltransferase (CPC4MT), EC 2.1.1.133
   S-Adenosyl-L-methionine + Cobalt-precorrin 4 => S-Adenosyl-L-homocysteine + Cobalt-precorrin 5 + H+  (cytosol)
   Genes: cbiF [KPN_03194]

6. Precorrin-5 C1-methyltransferase (CPC5MT), EC 2.1.1.-
   S-Adenosyl-L-methionine + Cobalt-precorrin 5 + H2O => Acetaldehyde + S-Adenosyl-L-homocysteine + Cobalt-precorrin 6 + H+  (cytosol)
   Genes: cbiG [KPN_03193] and cbiD [KPN_03197]

7. Precorrin-6A reductase (CPC6R), EC 1.3.1.54
   Cobalt-precorrin 6 + H+ + NADPH => Cobalt-dihydro-precorrin 6 + NADP+  (cytosol)
   Genes: cbiJ [KPN_03191]

8. Precorrin-6Y C5,15-methyltransferase (decarboxylating) (CPC6MT), EC 2.1.1.132
   2 S-Adenosyl-L-methionine + Cobalt-dihydro-precorrin 6 => 2 S-Adenosyl-L-homocysteine + CO2 + Cobalt-precorrin 8 + H+  (cytosol)
   Genes: cbiE [KPN_03196] and cbiT [KPN_03195]

9. Precorrin-8X methylmutase (CPC8MM), EC 5.4.99.60
   Cobalt-precorrin 8 <=> Cobyrinate  (cytosol)
   Genes: cbiC [KPN_03198]

10. Cob(II)yrinate a,c-diamide synthase (glutamine-hydrolysing) (CYRDAS)
   2 ATP C10H12N5O13P3 + Cobyrinate + 2 L-Glutamine + H2O => 2 ADP C10H12N5O10P2 + Cob(II)yrinate a,c diamide + 2 L-Glutamate + H+ + Diphosphate  (cytosol)

11. Cob(II)yrinic acid a,c-diamide reductase (fmn-dependent) (CYRDAR2), EC 1.16.8.1
   2 Cob(II)yrinate a,c diamide + Reduced FMN => 2 Cob(I)yrinate a,c diamide + FMN C17H19N4O9P + 2 H+  (cytosol)

12. Cob(I)yrinic acid a,c-diamide adenosyltransferase (CYRDAAT), EC 2.5.1.17
   ATP C10H12N5O13P3 + Cob(I)yrinate a,c diamide + H+ => Adenosyl cobyrinate diamide + Inorganic triphosphate  (cytosol)
   Genes: btuR [KPN_01266]

13. Adenosylcobyric acid synthase (glutamine-hydrolysing) (ADCYRS), EC 6.3.5.10
   Adenosyl cobyrinate diamide + 4 ATP C10H12N5O13P3 + 4 L-Glutamine + 4 H2O => Adenosyl-cobyric acid + 4 ADP C10H12N5O10P2 + 4 L-Glutamate + 4 H+ + 4 Phosphate  (cytosol)
   Genes: cbiP [KPN_03184]

14. Adenosylcobinamide-phosphate synthase (ADCPS1), EC 6.3.1.10
   Adenosyl-cobyric acid + 1-Aminopropan-2-ol + ATP C10H12N5O13P3 => Adenosyl cobinamide + ADP C10H12N5O10P2 + H+ + Phosphate  (cytosol)
   Genes: cibB [KPN_03199]

Genes: cibB, cbiP, cbiL, cbiH, cbiF, cbiG, cbiD, cbiE, cbiT, cbiJ, cbiC, btuR, cbiK